De Novo Triacylglycerol Biosynthesis TG(8:0/19:0/19:0) (SMP0108538, PW109580)

Organism: Bos taurus
Category: Metabolic

Description
A triglyceride (TG, triacylglycerol, TAG, or triacylglyceride) is an ester derived from glycerol and three fatty acids. Triglycerides are the main constituents of body fat in humans and other animals, as well as vegetable fat. They are also present in the blood to enable the bidirectional transference of adipose fat and blood glucose from the liver, and are a major component of human skin oils (Wikipedia). De novo biosynthesis of triglycerides is also known as the phosphatidic acid pathway, and it is mainly associated with the liver and adipose tissue. All membrane-localized enzymes are coloured dark green in the image. First, dihydroxyacetone phosphate (or glycerone phosphate) from glycolysis is used by the cytosolic enzyme glycerol-3-phosphate dehydrogenase [NAD(+)] to synthesize sn-glycerol 3-phosphate. Second, the mitochondrial outer membrane enzyme glycerol-3-phosphate acyltransferase esterifies an acyl-group to the sn-1 position of sn-glycerol 3-phosphate to form 1-acyl-sn-glycerol 3-phosphate (lysophosphatidic acid or LPA). The next three steps are localized to the endoplasmic reticulum membrane. The enzyme 1-acyl-sn-glycerol-3-phosphate acyltransferase converts LPA into phosphatidic acid (1,2-diacyl-sn-glycerol 3-phosphate) by esterifying an acyl-group to the sn-2 position of the glycerol backbone. Next, magnesium-dependent phosphatidate phosphatase catalyzes the conversion of phosphatidic acid into diacylglycerol. Last, the enzyme diacylglycerol O-acyltransferase synthesizes triacylglycerol from diacylglycerol and a fatty acyl-CoA.

Proteins
Glycerol-3-phosphate dehydrogenase [NAD(+)], cytoplasmic (GPD1, Q5EA88); Dihydroxyacetone phosphate acyltransferase (GNPAT, A4IF87); Lipin 1 (LPIN1, E1BPE8); Diacylglycerol O-acyltransferase 1 (DGAT1, Q8MK44); 1-acyl-sn-glycerol-3-phosphate acyltransferase alpha (AGPAT1, Q95JH2)

Metabolites
Coenzyme A; DG(8:0/19:0/0:0); Dihydroxyacetone phosphate; Glycerol 3-phosphate; Hydrogen Ion; LPA(8:0/0:0); NAD; NADH; Nonadecanoyl-CoA; Octanoyl-CoA; PA(8:0/19:0); Phosphate; TG(8:0/19:0/19:0); Water

Reactions and transport
1. NADH + Dihydroxyacetone phosphate + Hydrogen Ion => NAD + Glycerol 3-phosphate; catalyst: Glycerol-3-phosphate dehydrogenase [NAD(+)], cytoplasmic (GPD1)
2. Octanoyl-CoA + Glycerol 3-phosphate => Coenzyme A + LPA(8:0/0:0); catalyst: Dihydroxyacetone phosphate acyltransferase (GNPAT)
3. Transport: LPA(8:0/0:0) [Mitochondrial Outer Membrane] => LPA(8:0/0:0) [Endoplasmic Reticulum Membrane]
4. LPA(8:0/0:0) + Nonadecanoyl-CoA => Coenzyme A + PA(8:0/19:0); catalyst: 1-acyl-sn-glycerol-3-phosphate acyltransferase alpha (AGPAT1)
5. Water + PA(8:0/19:0) => DG(8:0/19:0/0:0) + Phosphate; catalyst: Lipin 1 (LPIN1)
6. Nonadecanoyl-CoA + DG(8:0/19:0/0:0) => Coenzyme A + TG(8:0/19:0/19:0); catalyst: Diacylglycerol O-acyltransferase 1 (DGAT1)

Linked pathways
Glycolysis via Dihydroxyacetone phosphate